Glutathione metabolism in an organism or community that the file does not name
Subsystem of cochliobolus_maize_leaf_community (niazchebuet/mazie_CH), a genome-scale metabolic model of an organism or community that the file does not name. It holds 33 reactions and 93 genes.
The model file names no subsystems; reactions are grouped by the subsystem or pathway that their identifiers have in BiGG, VMH, KEGG or MetaCyc, so a group may be only a fragment of its pathway.

1. Glutathione peroxidase, EC 1.11.1.9
   Oxidized glutathione + 4 Intracellular protons + Oxygen -> Hydrogen peroxide + 2 Glutathione  (cytosol)
   Genes: 377895
   Rhea 16833, 16834; KEGG R00274; MetaNetX MNXR100446

2. RNBC_22, EC 1.11.1.9
   Hydrogen peroxide + 2 Glutathione <-> 2 Water (mitochondrial) + Oxidized glutathione  (mitochondrion)
   Genes: 407833
   Rhea 16833, 16834; KEGG R00274; MetaNetX MNXR100446

3. 5-oxo-L-proline amidohydrolase (ATP-hydrolysing)
   2 H2O + ATP + 5-Oxoproline -> Orthophosphate + ADP + Glt  (compartment p)
   Genes: GRMZM2G045090

4. L-glutamate L-cysteine gamma-ligase (ADP-forming)
   ATP + Cys + Glt -> Orthophosphate + ADP + Gamma-L-Glutamyl-L-Cysteine  (compartment p)
   Genes: AC199703.3_FGP003 or GRMZM2G020096 or AC199703.3_FGP003 or gsh1 or AC199703.3_FGP003 or GRMZM2G459896 or GRMZM2G020096 or gsh1 or GRMZM2G020096 or GRMZM2G459896 or gsh1 or GRMZM2G459896

5. gamma-L-glutamyl-L-cysteine glycine ligase (ADP-forming)
   ATP + Gly + Gamma-L-Glutamyl-L-Cysteine -> Glutathione + Orthophosphate + ADP  (compartment p)
   Genes: GRMZM2G155974

6. glutathione gamma-glutamylaminopeptidase
   Glutathione + H2O -> Cys-Gly + Glt  (compartment p)
   Genes: GRMZM2G139600 or GRMZM5G848138

7. L-cysteinylglycine dipeptidase
   H2O + Cys-Gly -> Cys + Gly  (compartment p)
   Genes: GRMZM2G178958 or GRMZM2G006943 or GRMZM2G027875 or GRMZM2G006943 or GRMZM2G389233 or GRMZM2G006943 or GRMZM2G090542 or GRMZM2G006943 or GRMZM2G155580 or GRMZM2G027875 or GRMZM2G389233 or GRMZM2G027875 or GRMZM2G090542 or GRMZM2G027875 or GRMZM2G155580 or GRMZM2G389233 or GRMZM2G090542 or GRMZM2G389233 or GRMZM2G155580 or GRMZM2G090542 or GRMZM2G155580

8. glutathione L-amino-acid 5-glutamyltransferase
   Amino-Acids-20 + Glutathione -> (5-L-Glutamyl)-L-Amino Acid + Cys-Gly  (compartment p)
   Genes: GRMZM2G139600

9. Thiosulfate thiol sulfurtransferase
   2 Glutathione + H+ + S2O3 -> Glutathione Disulfide + Sulfite + Hydrogen Sulfide  (compartment p)

10. glutathione NADP+ oxidoreductase
   Glutathione Disulfide + H+ + NADPH -> 2 Glutathione + NADP  (compartment p)
   Genes: GRMZM2G172322 or GRMZM5G806449

11. 5-oxo-L-proline amidohydrolase (ATP-hydrolysing)
   2 H2O + ATP + 5-Oxoproline -> Orthophosphate + ADP + Glt  (q)
   Genes: GRMZM2G045090

12. L-glutamate L-cysteine gamma-ligase (ADP-forming)
   ATP + Cys + Glt -> Orthophosphate + ADP + Gamma-L-Glutamyl-L-Cysteine  (q)
   Genes: AC199703.3_FGP003 or GRMZM2G020096 or AC199703.3_FGP003 or gsh1 or AC199703.3_FGP003 or GRMZM2G459896 or GRMZM2G020096 or gsh1 or GRMZM2G020096 or GRMZM2G459896 or gsh1 or GRMZM2G459896

13. gamma-L-glutamyl-L-cysteine glycine ligase (ADP-forming)
   ATP + Gly + Gamma-L-Glutamyl-L-Cysteine -> Glutathione + Orthophosphate + ADP  (q)
   Genes: GRMZM2G155974

14. glutathione hydrogen-peroxide oxidoreductase
   2 Glutathione + Hydrogen Peroxide -> 2 H2O + Glutathione Disulfide  (q)
   Genes: GRMZM2G135893

15. glutathione NADP+ oxidoreductase
   Glutathione Disulfide + H+ + NADPH -> 2 Glutathione + NADP  (q)
   Genes: GRMZM2G172322 or GRMZM5G806449

16. glutathione gamma-glutamylaminopeptidase
   Glutathione + H2O -> Cys-Gly + Glt  (q)
   Genes: GRMZM2G139600 or GRMZM5G848138

17. L-cysteinylglycine dipeptidase
   H2O + Cys-Gly -> Cys + Gly  (q)
   Genes: GRMZM2G178958 or GRMZM2G006943 or GRMZM2G027875 or GRMZM2G006943 or GRMZM2G389233 or GRMZM2G006943 or GRMZM2G090542 or GRMZM2G006943 or GRMZM2G155580 or GRMZM2G027875 or GRMZM2G389233 or GRMZM2G027875 or GRMZM2G090542 or GRMZM2G027875 or GRMZM2G155580 or GRMZM2G389233 or GRMZM2G090542 or GRMZM2G389233 or GRMZM2G155580 or GRMZM2G090542 or GRMZM2G155580

18. glutathione L-amino-acid 5-glutamyltransferase
   Amino-Acids-20 + Glutathione -> (5-L-Glutamyl)-L-Amino Acid + Cys-Gly  (q)
   Genes: GRMZM2G139600

19. RX glutathione R-transferase
   Rx + Glutathione -> R-S-Glutathione + Halide  (q)
   Genes: GRMZM2G146246 or GRMZM2G042040 or GRMZM2G146246 or GRMZM2G052625 or GRMZM2G146246 or GRMZM2G028556 or GRMZM2G146246 or GRMZM2G096153 or GRMZM2G146246 or GRMZM2G129357 or GRMZM2G042040 or GRMZM2G052625 or GRMZM2G042040 or GRMZM2G028556 or GRMZM2G042040 or GRMZM2G096153 or GRMZM2G042040 or GRMZM2G129357 or GRMZM2G052625 or GRMZM2G028556 or GRMZM2G052625 or GRMZM2G096153 or GRMZM2G052625 or GRMZM2G129357 or GRMZM2G028556 or GRMZM2G096153 or GRMZM2G028556 or GRMZM2G129357 or (gst2 and gst9 and gst35 and gst1 and gst23 and gst16 and gst19 and gst41 and gst24 and gst7 and gst4 and gst8 and gst11 and gst12 and gst31 and gst40 and gst30 and gst14) or GRMZM2G041685 or GRMZM2G096153 or GRMZM2G428168 or IDP716 or IDP716 or GRMZM2G077183 or csu454_gst or GRMZM2G124974 or GRMZM2G064255 or GRMZM2G019207 or GRMZM2G052571 or GRMZM2G028821 or GRMZM2G178079 or GRMZM2G330635 or GRMZM2G162486 or GRMZM2G126781 or GRMZM2G161827 or GRMZM2G161905 or GRMZM2G150474 or GRMZM2G084369 or GRMZM2G077206 or GRMZM2G129357 or GRMZM2G149182 or GRMZM2G363540 or GRMZM2G127789 or GRMZM2G146475 or GRMZM2G146887 or GRMZM2G146913 or GRMZM2G434541 or GRMZM2G056388 or GRMZM2G447632 or GRMZM2G043291 or GRMZM2G042639 or GRMZM2G145069 or GRMZM2G025190 or GRMZM2G302373 or GRMZM2G480439 or GRMZM2G066369 or Bz2 or GRMZM2G308687

20. (5-Glutamyl)-peptide amino-acid 5-glutamyltransferase
   H2O + R-S-Glutathione -> R-S-Cysteinylglycine + Glt  (q)
   Genes: GRMZM2G139600

21. rxn12003
   H2O + R-S-Cysteinylglycine -> S-Substituted L-Cysteine + Gly  (q)
   Genes: GRMZM2G178958

22. Isocitrate NADP+ oxidoreductase (decarboxylating)
   (1R,2S)-1-Hydroxypropane-1,2,3-Tricarboxylate + NADP -> 2-Ketoglutarate + CO2 + H+ + NADPH  (cytosol)
   Genes: GRMZM2G036759 or GRMZM2G432128 or GRMZM2G036759 or GRMZM5G829778 or GRMZM2G036759 or GRMZM2G033515 or GRMZM2G036759 or GRMZM2G082581 or GRMZM2G432128 or GRMZM5G829778 or GRMZM2G432128 or GRMZM2G033515 or GRMZM2G432128 or GRMZM2G082581 or GRMZM5G829778 or GRMZM2G033515 or GRMZM5G829778 or GRMZM2G082581 or GRMZM2G033515 or GRMZM2G082581 or GRMZM2G432128

23. Isocitrate NADP+ oxidoreductase (decarboxylating)
   (1R,2S)-1-Hydroxypropane-1,2,3-Tricarboxylate + NADP -> H+ + CO2 + NADPH + 2-Ketoglutarate  (mitochondrion)
   Genes: GRMZM2G036759 or GRMZM2G432128 or GRMZM2G036759 or GRMZM5G829778 or GRMZM2G036759 or GRMZM2G033515 or GRMZM2G036759 or GRMZM2G082581 or GRMZM2G432128 or GRMZM5G829778 or GRMZM2G432128 or GRMZM2G033515 or GRMZM2G432128 or GRMZM2G082581 or GRMZM5G829778 or GRMZM2G033515 or GRMZM5G829778 or GRMZM2G082581 or GRMZM2G033515 or GRMZM2G082581 or GRMZM2G432128

24. Isocitrate NADP+ oxidoreductase (decarboxylating)
   (1R,2S)-1-Hydroxypropane-1,2,3-Tricarboxylate + NADP -> 2-Ketoglutarate + CO2 + H+ + NADPH  (d)
   Genes: GRMZM2G036759 or GRMZM2G432128 or GRMZM2G036759 or GRMZM5G829778 or GRMZM2G036759 or GRMZM2G033515 or GRMZM2G036759 or GRMZM2G082581 or GRMZM2G432128 or GRMZM5G829778 or GRMZM2G432128 or GRMZM2G033515 or GRMZM2G432128 or GRMZM2G082581 or GRMZM5G829778 or GRMZM2G033515 or GRMZM5G829778 or GRMZM2G082581 or GRMZM2G033515 or GRMZM2G082581 or GRMZM2G432128

25. Isocitrate NADP+ oxidoreductase (decarboxylating)
   (1R,2S)-1-Hydroxypropane-1,2,3-Tricarboxylate + NADP -> H+ + CO2 + NADPH + 2-Ketoglutarate  (nucleus)
   Genes: GRMZM2G036759 or GRMZM2G432128 or GRMZM2G036759 or GRMZM5G829778 or GRMZM2G036759 or GRMZM2G033515 or GRMZM2G036759 or GRMZM2G082581 or GRMZM2G432128 or GRMZM5G829778 or GRMZM2G432128 or GRMZM2G033515 or GRMZM2G432128 or GRMZM2G082581 or GRMZM5G829778 or GRMZM2G033515 or GRMZM5G829778 or GRMZM2G082581 or GRMZM2G033515 or GRMZM2G082581 or GRMZM2G432128

26. gamma-L-glutamyl-L-cysteine glycine ligase (ADP-forming)
   Gamma-L-Glutamyl-L-Cysteine + ATP + Gly -> ADP + Orthophosphate + Glutathione  (cytosol)
   Genes: GRMZM2G155974

27. gamma-L-glutamyl-L-cysteine glycine ligase (ADP-forming)
   Gamma-L-Glutamyl-L-Cysteine + ATP + Gly -> Glutathione + ADP + Orthophosphate  (d)
   Genes: GRMZM2G155974

28. (5-Glutamyl)-peptide amino-acid 5-glutamyltransferase
   R-S-Glutathione + H2O -> R-S-Cysteinylglycine + Glt  (compartment p)
   Genes: GRMZM2G139600

29. S-adenosylmethioninamine cadaverine 3-aminopropyltransferase
   S-Adenosylmethioninamine + Cadaverine -> Aminopropylcadaverine + 5-Methylthioadenosine  (compartment p)
   Genes: GRMZM2G064163

30. S-adenosylmethioninamine cadaverine 3-aminopropyltransferase
   S-Adenosylmethioninamine + Cadaverine -> Aminopropylcadaverine + 5-Methylthioadenosine  (q)
   Genes: GRMZM2G064163

31. tryparedoxin hydroperoxide oxidoreductase
   Tryparedoxin + Alkyl-Hydro-Peroxides <-> Tryparedoxin Disulfide + H2O + Roh  (q)
   Genes: GRMZM2G012276 or AC233850.1_FG006 or GRMZM2G012276 or GRMZM2G139680 or GRMZM2G012276 or GRMZM2G022547 or GRMZM2G012276 or GRMZM2G034896 or AC233850.1_FG006 or GRMZM2G139680 or AC233850.1_FG006 or GRMZM2G022547 or AC233850.1_FG006 or GRMZM2G034896 or GRMZM2G139680 or GRMZM2G022547 or GRMZM2G139680 or GRMZM2G034896 or GRMZM2G022547 or GRMZM2G034896

32. trypanothione hydroperoxide oxidoreductase
   Trypanothione + Alkyl-Hydro-Peroxides <-> Trypanothione Disulfide + H2O + Roh  (q)
   Genes: GRMZM2G012276 or AC233850.1_FG006 or GRMZM2G012276 or GRMZM2G139680 or AC233850.1_FG006 or GRMZM2G139680

33. 2'-deoxyribonucleoside-diphosphate tryparedoxin-disulfide 2'-oxidoreductase
   Ribonucleoside Diphosphate + Tryparedoxin -> 2'-Deoxyribonucleoside Diphosphate + H2O + Tryparedoxin Disulfide  (q)
   Genes: GRMZM2G304362 or GRMZM2G323679